1496.3079.PATRIC.KEGGprot.bhi (csbl/cdifficile_diet_interactions): Starch and sucrose metabolism
Organism: an organism or community that the file does not name
17 reactions and 37 genes.
The model file names no subsystems; reactions are grouped by the subsystem or pathway that their identifiers have in BiGG, VMH, KEGG or MetaCyc, so a group may be only a fragment of its pathway.
Gene identifiers with a prefix, such as lack:FLP15_11705, appear to be sequence matches in KEGG and can belong to other species.

1. R06212 (rxn15604_c), EC 2.7.1.69
   Sucrose + Protein N-pros-phosphohistidine ⇌ 6-Phosphosucrose + Protein histidine  (cytosol)
   Genes: lack:FLP15_11705 or cac:CA_C0423 or arf:AR1Y2_1023 or cdf:CD630_04690 or wjo:FOL01_1160 or ljh:LJP_1694c or rum:CK1_30570

2. Beta-Fructofuranosidase (rxn30018_c), EC 3.2.1.26
   H2O + 6-Phosphosucrose ⇌ D-glucose-6-phosphate + D-Fructose  (cytosol)
   Genes: bcoh:BC6307_05690

3. Sucrose:Phosphate Alpha-D-Glucosyltransferase (rxn00577_c), EC 2.4.1.7
   Phosphate + Sucrose ⇌ D-Fructose + Glucose-1-phosphate  (cytosol)
   Genes: dori:FH5T_18340

4. 1,4-alpha-D-Glucan:orthophosphate alpha-D-glucosyltransferase (rxn31426_c), EC 2.4.1.1
   Glucose-1-phosphate + Amylose ⇌ Starch + Phosphate  (cytosol)
   Genes: pdc:CDIF630_01005 or theu:HPC62_18380

5. Adenosine Diphosphate Glucose Pyrophosphorylase (rxn19776_c), EC 2.7.7.27
   ATP + Glucose-1-phosphate → ADPglucose + PPi  (cytosol)
   Genes: cdf:CD630_08830 or cdf:CD630_08820

6. Protein-N(pai)-phosphohistidine:sugar N(pai)-phosphotransferase (rxn15449_c), EC 2.7.1.69
   Maltose + Protein N-pros-phosphohistidine ⇌ maltose-6-phosphate + Protein histidine  (cytosol)
   Genes: cdf:CD630_30300 or cdf:CD630_25100 or cdf:CD630_30610 or cdf:CD630_25120 or cdf:CD630_30270 or pdc:CDIF630_03341 or cdf:CD630_31030

7. Maltose-6'-phosphate 6-phosphoglucohydrolase (rxn15075_c), EC 3.2.1.122
   H2O + maltose-6-phosphate ⇌ ALPHA-D-GLUCOSE + 6-O-phosphonato-alpha-D-glucopyranose  (cytosol)
   Genes: cdf:CD630_30600 or cdf:CD630_08640 or cdf:CD630_25090 or elp:P12B_c3817

8. Alpha,Alpha-Trehalose-6-Phosphate Phosphoglucohydrolase (rxn15073_c), EC 3.2.1.122
   Trehalose 6-phosphate + H2O ⇌ ALPHA-D-GLUCOSE + 6-O-phosphonato-alpha-D-glucopyranose  (cytosol)
   Genes: cdf:CD630_30600 or cdf:CD630_08640 or cdf:CD630_30910 or cdf:CD630_25090 or elp:P12B_c3817

9. Maltose:phosphate 1-beta-D-glucosyltransferase (rxn15222_c), EC 2.4.1.8
   beta-D-Glucose 1-phosphate + ALPHA-D-GLUCOSE → Phosphate + Maltose  (cytosol)
   Genes: cdf:CD630_21880

10. maltose glucohydrolase (rxn32595_c), EC 3.2.1.20
   H2O + Maltose ⇌ 2 ALPHA-D-GLUCOSE  (cytosol)
   Genes: cdf:CD630_04680 or bif:N288_07385 or mbas:ALGA_4111

11. R06088 (rxn28256_c), EC 3.2.1.20, 3.2.1.26, 3.2.1.48
   H2O + Sucrose ⇌ FRUCTOSE + ALPHA-D-GLUCOSE  (cytosol)
   Genes: bcoh:BC6307_05690 or cdf:CD630_04680 or bif:N288_07385 or mbas:ALGA_4111

12. Alpha,Alpha-Trehalose:Orthophosphate Beta-D-Glucosyltransferase (rxn15360_c), EC 2.4.1.64
   beta-D-Glucose 1-phosphate + ALPHA-D-GLUCOSE → Phosphate + TRHL  (cytosol)
   Genes: cdf:CD630_31290

13. rxn11965 (rxn11965_c), EC 2.7.1.69
   TRHL + Protein N-pros-phosphohistidine ⇌ Trehalose 6-phosphate + Protein histidine  (cytosol)
   Genes: cdf:CD630_25120 or cdf:CD630_30270 or pdc:CDIF630_03341 or cdf:CD630_31030 or cpas:Clopa_0496

14. Hexokinase (rxn38344_c), EC 2.7.1.1, 2.7.1.4
   ATP + FRUCTOSE ⇌ ADP + H+ + 6-O-phosphonato-beta-D-fructofuranose  (cytosol)
   Genes: cdf:CD630_18060

15. D-Glucoside glucohydrolase (rxn06403_c), EC 3.2.1.21
   D-Glucoside + H2O ⇌ ROH + D-Glucose  (cytosol)
   Genes: now:GBF35_11770 or noa:BKM31_32915

16. Cellobiose Glucohydrolase (rxn33580_c), EC 3.2.1.21
   CELB + H2O ⇌ 2 beta-D-Glucose  (cytosol)
   Genes: now:GBF35_11770 or noa:BKM31_32915

17. beta-D-Glucose 1-phosphate 1,6-phosphomutase (rxn01967_c), EC 5.4.2.6
   beta-D-Glucose 1-phosphate ⇌ beta-D-Glucose 6-phosphate  (cytosol)
   Genes: cdc:CD196_2925 or cbe:Cbei_1772 or cdf:CD630_21890